One subsystem of 1262913.0 (lanl/friendlyNets), a genome-scale metabolic model of Parabacteroides sp. CAG:409: 6 reactions and 4 genes.
The model file names no subsystems; reactions are grouped by the subsystem or pathway that their identifiers have in BiGG, VMH, KEGG or MetaCyc, so a group may be only a fragment of its pathway.

- Propionyl-CoA + H2CO3 + ATP → D-methylmalonyl-CoA + ADP + Phosphate + H+ in the cytosol. Propanoyl-CoA:carbon-dioxide ligase (ADP-forming) (EC 6.4.1.3), encoded by CDE58640.1.
- D-methylmalonyl-CoA → L-methylmalonyl-CoA in the cytosol. Methylmalonyl-CoA epimerase (EC 5.1.99.1), no gene assigned.
- L-methylmalonyl-CoA ⇌ Succinyl-CoA in the cytosol. (R)-Methylmalonyl-CoA CoA-carbonylmutase (EC 5.4.99.2), encoded by CDE59451.1 or CDE59452.1.
- L-Isoleucine + 2-Oxoglutarate ⇌ 3MOP + L-Glutamate in the cytosol. L-Isoleucine:2-oxoglutarate aminotransferase (EC 2.6.1.42), encoded by CDE60978.1.
- L-Valine + 2-Oxoglutarate ⇌ L-Glutamate + 3-Methyl-2-oxobutanoate in the cytosol. L-Valine:2-oxoglutarate aminotransferase (EC 2.6.1.42, 2.6.1.6), encoded by CDE60978.1.
- 2-Oxoglutarate + L-Leucine ⇌ 4MOP + L-Glutamate in the cytosol. L-Leucine:2-oxoglutarate aminotransferase (EC 2.6.1.42, 2.6.1.6, 2.6.1.67), encoded by CDE60978.1.

Subsystem: Valine, leucine and isoleucine degradation